glyoxylate assimilation in an organism or community that the file does not name
Subsystem of Fischerella-sp-NIES-3754 (paromita98/RECONSTRUCTION-OF-GENOME-SCALE-METABOLIC-MODEL), a genome-scale metabolic model of an organism or community that the file does not name. It holds 7 reactions and 11 genes.

reaction | equation | compartment | EC | gene rule | PMID
carbonate hydro-lyase (carbon-dioxide-forming) | H+ + H2CO3 ⇌ H2O + CO2 | cytosol | 4.2.1.1 | NZ_AP017305_1_2074672_2073491 and NZ_AP017305_1_2750315_2748834 and NZ_AP017305_1_3434794_3434222 and NZ_AP017305_1_5725277_5725864 and NZ_AP017305_1_5725965_5726483 | -
3-oxopropanoate:NADP+ oxidoreductase (CoA-malonylating) | NADP + CoA + 3-Oxopropanoate ⇌ H+ + NADPH + Malonyl-CoA | cytosol | 1.2.1.18 | NZ_AP017305_1_2874673_2876103 or NZ_AP017305_1_5583304_5581871 | -
3-Hydroxypropionyl-CoA hydro-lyase | 3-Hydroxypropanoyl-CoA ⇌ H2O + Acrylyl-CoA | cytosol | 4.2.1.116 | - | -
Acetyl-CoA carbon-dioxide ligase | Acetyl-CoA + carboxybiotin → Malonyl-CoA + BIOT | cytosol | 2.1.3.15 | NZ_AP017305_1_4002499_4003344 and NZ_AP017305_1_695781_696740 | -
3-hydroxypropionate:NADP+ oxidoreductase | H+ + NADPH + 3-Oxopropanoate → NADP + Hydracrylic acid | cytosol | 1.1.1.298 | NZ_AP017305_1_2848378_2849109 | -
biotin-carboxyl-carrier-protein:carbon-dioxide ligase (ADP-forming) | ATP + H2CO3 + Holo-[carboxylase] → Phosphate + H+ + ADP + Carboxybiotin-carboxyl-carrier protein | cytosol | 6.3.4.14 | NZ_AP017305_1_2276507_2275173 | -
Acetyl-CoA:carbon-dioxide ligase (ADP-forming) | Acetyl-CoA + Carboxybiotin-carboxyl-carrier protein → Malonyl-CoA + Holo-[carboxylase] | cytosol | 2.1.3.15 | NZ_AP017305_1_4002499_4003344 and NZ_AP017305_1_695781_696740 | -

Genes: NZ_AP017305_1_2074672_2073491, NZ_AP017305_1_2750315_2748834, NZ_AP017305_1_3434794_3434222, NZ_AP017305_1_5725277_5725864, NZ_AP017305_1_5725965_5726483, NZ_AP017305_1_2874673_2876103, NZ_AP017305_1_5583304_5581871, NZ_AP017305_1_4002499_4003344, NZ_AP017305_1_695781_696740, NZ_AP017305_1_2276507_2275173, NZ_AP017305_1_2848378_2849109